SRR9220328.asm1 (Gibbons-Lab/2021_microbiome_course_data): Lysine metabolism
Organism: an organism or community that the file does not name
8 reactions and 3 genes.
The model file names no subsystems; reactions are grouped by the subsystem or pathway that their identifiers have in BiGG, VMH, KEGG or MetaCyc, so a group may be only a fragment of its pathway.

1. L-aminoadipate-semialdehyde dehydrogenase (NADH) (AASAD3), EC 1.2.1.31
   L 2 Aminoadipate 6 semialdehyde + H2O + NAD+ -> L 2 Aminoadipate + 2 H+ + NADH  (cytosol)

2. 2 aminoadipate transaminase (AATA), EC 2.6.1.39
   2 Oxoadipate + L-Glutamate <-> L 2 Aminoadipate + 2-Oxoglutarate  (cytosol)
   Genes: k141_78_4

3. 5-aminopentanoate:2-oxoglutarate aminotransferase (APTNAT), EC 2.6.1.48
   5-Aminopentanoate + 2-Oxoglutarate <-> L-Glutamate + 5-Oxopentanoate  (cytosol)

4. Glutarate-semialdehyde:NAD+ oxidoreductase (OXPTNDH), EC 1.2.1.20
   H2O + NAD+ + 5-Oxopentanoate <-> Glutarate + 2 H+ + NADH  (cytosol)
   Genes: k141_1_21

5. Glutaryl-CoA synthetase (GLCOAS), EC 6.2.1.6
   ATP + CoA + Glutarate -> ADP + Glutaryl-CoA mitochondria + Phosphate  (cytosol)

6. Glutaryl CoAdihydrolipoamide S succinyltransferase (GLCOASYNT), EC 2.3.1.61
   S-Glutaryldihydrolipoamide + CoA <-> Dihydrolipoamide + Glutaryl-CoA mitochondria  (cytosol)
   Genes: k141_78_49

7. Glutaryl-CoA dehydrogenase (citosol) (GLUTCOADHc), EC 1.3.8.6, 1.3.99.7
   FAD + Glutaryl-CoA mitochondria + H+ -> Crotonoyl-CoA + CO2 + FADH2  (cytosol)

8. 2 Oxoadipatelipoamde 2 oxidoreductase decarboxylating and acceptor succinylating (OXOADLR), EC 1.2.4.2
   2 Oxoadipate + H+ + Lipoamide -> S-Glutaryldihydrolipoamide + CO2  (cytosol)
   Genes: k141_78_49

Genes: k141_78_4, k141_78_49, k141_1_21